A KEGG organism pathway
Organism: Serratia sp. SCBI (Prokaryotes > Bacteria > Enterobacteria > Serratia)
Genes are placed on KEGG's reference pathway by orthology. The organism may not use every step.
Only part of this genome's gene assignments is listed here.

Genes:
SERRSCBI_05340: serine O-acetyltransferase [K00640; EC 2.3.1.30]
SERRSCBI_09475: transferase hexapeptide repeat containing protein [K00640; EC 2.3.1.30]
cysE (SERRSCBI_23000): serine acetyltransferase [K00640; EC 2.3.1.30]
SERRSCBI_00705: undecaprenyl-phosphate alpha-N-acetylglucosaminyl 1-phosphate transferase [K02851; EC 2.7.8.33, 2.7.8.35]
SERRSCBI_13675: undecaprenyl-phosphate alpha-N-acetylglucosaminyl 1-phosphatetransferase [K02851; EC 2.7.8.33, 2.7.8.35]
SERRSCBI_00760: putative UDP-N-acetyl-D-mannosaminuronic acid transferase [K02852; EC 2.4.1.180]
SERRSCBI_07460: putative UDP-glucose lipid carrier transferase [K03606; EC 2.7.8.31]
SERRSCBI_00750: 4-alpha-L-fucosyltransferase [K12582; EC 2.4.1.325]

Name of this pathway: Exopolysaccharide biosynthesis - Serratia sp. SCBI
KEGG pathway sers00543
Class: Metabolism > Glycan biosynthesis and metabolism

Extracellular polysaccharides or exopolysaccharides (EPS) are diverse macromolecules synthesized by microorganisms and secreted into the surrounding environment. Major parts of biofilms for bacterial communities are formed by exopolysaccharides, such as colonic acid, alginate, Psl polysaccharide, poly-N-acetyl-glucosamine and vibrio polysaccharide. Other examples of EPSs include amylovoran and stewartan in plant-pathogenic bacteria, as well as industrially used xanthan.
